# Cardiolipin Biosynthesis CL(i-16:0/17:0/20:0/i-21:0) (SMP0237877, PW239624)

Organism: Homo sapiens
Category: Metabolite Pathway / Metabolic

## Description
Cardiolipin (CL) is an important component of the inner mitochondrial membrane where it constitutes about 20% of the total lipid composition. It is essential for the optimal function of numerous enzymes that are involved in mitochondrial energy metabolism (Wikipedia). Cardiolipin biosynthesis occurs mainly in the mitochondria, but there also exists an alternative synthesis route for CDP-diacylglycerol that takes place in the endoplasmic reticulum. This second route may supplement this pathway. All membrane-localized enzymes are coloured dark green in the image. First, dihydroxyacetone phosphate (or glycerone phosphate) from glycolysis is used by the cytosolic enzyme glycerol-3-phosphate dehydrogenase [NAD(+)] to synthesize sn-glycerol 3-phosphate. Second, the mitochondrial outer membrane enzyme glycerol-3-phosphate acyltransferase esterifies an acyl-group to the sn-1 position of sn-glycerol 3-phosphate to form 1-acyl-sn-glycerol 3-phosphate (lysophosphatidic acid or LPA). Third, the enzyme 1-acyl-sn-glycerol-3-phosphate acyltransferase converts LPA into phosphatidic acid (PA or 1,2-diacyl-sn-glycerol 3-phosphate) by esterifying an acyl-group to the sn-2 position of the glycerol backbone. PA is then transferred to the inner mitochondrial membrane to continue cardiolipin synthesis. Fourth, magnesium-dependent phosphatidate cytidylyltransferase catalyzes the conversion of PA into CDP-diacylglycerol. Fifth, CDP-diacylglycerol--glycerol-3-phosphate 3-phosphatidyltransferase synthesizes phosphatidylglycerophosphate (PGP). Sixth, phosphatidylglycerophosphatase and protein-tyrosine phosphatase dephosphorylates PGP to form phosphatidylglycerol (PG). Last, cardiolipin synthase catalyzes the synthesis of cardiolipin by transferring a phosphatidyl group from a second CDP-diacylglycerol to PG. It requires a divalent metal cation cofactor.

## Reactions among these elements
1. Dihydroxyacetone phosphate + NADH => Glycerol 3-phosphate + NAD; catalysed by Glycerol-3-phosphate dehydrogenase [NAD(+)], cytoplasmic (GPD1)

## Proteins
Glycerol-3-phosphate dehydrogenase [NAD(+)], cytoplasmic (GPD1, P21695); 1-Acyl-sn-glycerol-3-phosphate acyltransferase epsilon (AGPAT5, Q9NUQ2); Phosphatidate cytidylyltransferase 2 (CDS2, O95674); CDP-diacylglycerol--glycerol-3-phosphate 3-phosphatidyltransferase, mitochondrial (PGS1, Q32NB8); Phosphatidylglycerophosphatase and protein-tyrosine phosphatase 1 (PTPMT1, Q8WUK0); Cardiolipin synthase (CRLS1, Q9UJA2); Glycerol-3-phosphate acyltransferase

## Genes in the diagram
GPAM

## Metabolites
Coenzyme A; Cytidine monophosphate; Cytidine triphosphate; Dihydroxyacetone phosphate; Glycerol 3-phosphate; Heptadecanoyl-CoA; Hydrogen Ion; Isohexadecanoyl-CoA; NAD; NADH; PG(16:0/16:0); Phosphate; Pyrophosphate; Water

## References
PMID 16678169, PMID 21173190, PMID 22409430, PMID 16460752, PMID 24549054, PMID 7772607, PMID 14702039, PMID 17974005